One subsystem of Lactobacillus mucosae strain WCC8 (Tjmoutinho/Lactobacillus), a genome-scale metabolic model of Limosilactobacillus mucosae: 3 reactions and 2 genes.
The model file names no subsystems; reactions are grouped by the subsystem or pathway that their identifiers have in BiGG, VMH, KEGG or MetaCyc, so a group may be only a fragment of its pathway.

1. rxn03366, EC 1.2.1.-
   H2O + NADP + 5-(2'-Formylethyl)-4,6-dihydroxypicolinate <=> NADPH + 2 H+ + 5-(2'-Carboxyethyl)-4,6-dihydroxypicolinate  (cytosol)
   Genes: 97478_._20_._peg_._808

2. rxn03365, EC 1.2.1.-
   H2O + NAD + 5-(2'-Formylethyl)-4,6-dihydroxypicolinate <=> NADH + 2 H+ + 5-(2'-Carboxyethyl)-4,6-dihydroxypicolinate  (cytosol)
   Genes: 97478_._20_._peg_._808

3. Indole-3-acetamide amidohydrolase, EC 3.5.1.4
   H2O + Indole-3-acetamide => NH3 + Indoleacetate  (cytosol)
   Genes: 97478_._20_._peg_._904

Subsystem: Tryptophan metabolism